Purine synthesis in Streptococcus mutans 5SM3
Subsystem of AGORA2 Streptococcus mutans 5SM3, a genome-scale metabolic model of Streptococcus mutans 5SM3, version 2.01. It holds 11 reactions and 11 genes.

- N6-(1,2-Dicarboxyethyl)-AMP <-> AMP + Fumarate in the cytosol. adenylsuccinate lyase (EC 4.3.2.2), encoded by (WP_002279173.1 or SMU50_RS04305) or (WP_002279173.1 or SMU50_RS04305).
- (S)-2-[5-Amino-1-(5-phospho-D-ribosyl)imidazole-4-carboxamido]succinate <-> 5-Amino-1-(5-Phospho-D-ribosyl)imidazole-4-carboxamide + Fumarate in the cytosol. adenylosuccinate lyase (EC 4.3.2.2), encoded by (SMU50_RS04305 or WP_002279173.1) or (WP_002279173.1 or SMU50_RS04305).
- 10-Formyltetrahydrofolate + 5-Amino-1-(5-Phospho-D-ribosyl)imidazole-4-carboxamide <-> 5-Formamido-1-(5-phospho-D-ribosyl)imidazole-4-carboxamide + 5,6,7,8-Tetrahydrofolate in the cytosol. Phosphoribosylaminoimidazolecarboxamide Formyltransferase (EC 2.1.2.3), encoded by 857142.3.1181_12.peg.
- H2O + IMP <-> 5-Formamido-1-(5-phospho-D-ribosyl)imidazole-4-carboxamide in the cytosol. IMP Cyclohydrolase (EC 2.1.2.3, 3.5.4.10), encoded by 857142.3.1181_12.peg.
- L-glutamine + H2O + 5-Phospho-alpha-D-ribose 1-diphosphate -> L-glutamate + Diphosphate + 5-Phospho-beta-D-ribosylamine in the cytosol. Glutamine Phosphoribosyldiphosphate Amidotransferase (EC 2.4.2.14), encoded by 857142.3.1185.peg.
- ATP + Glycine + 5-Phospho-beta-D-ribosylamine -> ADP + N1-(5-Phospho-D-ribosyl)glycinamide + H+ + phosphate in the cytosol. phosphoribosylglycinamide synthetase (EC 6.3.4.13), encoded by 857142.3.1008.peg.
- 10-Formyltetrahydrofolate + N1-(5-Phospho-D-ribosyl)glycinamide -> N2-Formyl-N1-(5-phospho-D-ribosyl)glycinamide + H+ + 5,6,7,8-Tetrahydrofolate in the cytosol. phosphoribosylglycinamide formyltransferase, irreversible (EC 2.1.2.2), encoded by 857142.3.1183_3.peg.
- ATP + N2-Formyl-N1-(5-phospho-D-ribosyl)glycinamide + L-glutamine + H2O -> ADP + 2-(Formamido)-N1-(5-phospho-D-ribosyl)acetamidine + L-glutamate + H+ + phosphate in the cytosol. Phosphoribosylformylglycinamidine Synthase (EC 6.3.5.3), encoded by 857142.3.1187_5_6.peg or 857142.3.1187_5_6.peg.
- ATP + 2-(Formamido)-N1-(5-phospho-D-ribosyl)acetamidine -> ADP + 5-amino-1-(5-phospho-D-ribosyl)imidazole + 2 H+ + phosphate in the cytosol. phosphoribosylaminoimidazole synthase (EC 6.3.3.1), encoded by 857142.3.1184_8.peg.
- 5-amino-1-(5-phospho-D-ribosyl)imidazole + ATP + Bicarbonate -> 5-amino-1-(5-phospho-D-ribosyl)imidazole-4-carboxylate + ADP + H+ + phosphate in the cytosol. Phosphoribosylaminoimidazole carboxylase (EC 4.1.1.21), encoded by 857142.3.1010_22.peg or 857142.3.1011_9.peg.
- 5-amino-1-(5-phospho-D-ribosyl)imidazole-4-carboxylate + L-aspartate + ATP -> (S)-2-[5-Amino-1-(5-phospho-D-ribosyl)imidazole-4-carboxamido]succinate + ADP + H+ + phosphate in the cytosol. phosphoribosylaminoimidazolesuccinocarboxamide synthase (EC 6.3.2.6), encoded by 857142.3.1188_10.peg.